One subsystem of scoGEM, a genome-scale metabolic model of Streptomyces coelicolor A3(2): 51 reactions and 63 genes.
The model file names no subsystems; reactions are grouped by the subsystem or pathway that their identifiers have in BiGG, VMH, KEGG or MetaCyc, so a group may be only a fragment of its pathway.

1. trans-3-hydroxy-L-proline dehydratase, EC 4.2.1.77
   trans-3-hydroxy-L-proline => H2O + H+ + 1-pyrroline-2-carboxylate  (cytoplasm)
   Genes: SCO6293

2. cis-4-Hydroxy-D-proline:oxygen oxidoreductase (deaminating), EC 1.4.3.3
   cis-4-hydroxy-D-proline + O2 => 1-pyrroline-4-hydroxy-2-carboxylate + Hydrogen peroxide  (cytoplasm)
   Genes: SCO6740

3. Delta1-pyrroline-4-hydroxy-2-carboxylate deaminase, EC 3.5.4.22
   1-pyrroline-4-hydroxy-2-carboxylate + H2O + H+ => 2,5-Dioxopentanoate + Ammonium  (cytoplasm)
   Genes: SCBAC8D1.05 [SCO6292]

4. acetylcitrulline deacetylase, EC 3.5.1.16
   H2O + N-acetyl-L-citrulline => Acetate + L-Citrulline  (cytoplasm)
   Genes: SCO1676 or SCO6487

5. N-acetylornithinase;acetylornithine deacetylase, EC 3.5.1.16
   N2-Acetyl-L-ornithine + H2O <=> Acetate + Ornithine  (cytoplasm)
   Genes: SCO1676 or SCO6487

6. Ornithine Decarboxylase, EC 4.1.1.17
   H+ + Ornithine => CO2 + Putrescine  (cytoplasm)
   Genes: SC1C3.23 [SCO6035]

7. polyamine aminotransferase;putrescine aminotransferase
   Putrescine + Pyruvate <=> 4-Aminobutanal + L-Alanine  (cytoplasm)
   Genes: SCO5655

8. Aminobutyraldehyde dehydrogenase, EC 1.2.1.3
   4-Aminobutanal + H2O + NAD+ => 4-Aminobutanoate + 2 H+ + NADH  (cytoplasm)
   Genes: SCI30A.27c [SCO1706] or SCE9.27c [SCO3420] or SCK13.05c [SCO4913] or SC5H4.03 [SCO5679]

9. 4-aminobutyrate transaminase, EC 2.6.1.19
   4-Aminobutanoate + 2-Oxoglutarate <=> L-Glutamate + Succinic semialdehyde  (cytoplasm)
   Genes: gabT [SCO5676] or SCO6412 or SCO7034

10. N-acetylglutamate synthase, EC 2.3.1.1
   Acetyl-CoA + L-Glutamate => N-Acetyl-L-glutamate + CoA + H+  (cytoplasm)
   Genes: argJ [SCO1579] or SCE94.27c [SCO3376]

11. acetylglutamate kinase, EC 2.7.2.8
   N-Acetyl-L-glutamate + ATP => N-Acetyl-L-glutamyl 5-phosphate + ADP  (cytoplasm)
   Genes: SCO1578

12. N-acetyl-g-glutamyl-phosphate reductase, EC 1.2.1.38
   N-Acetyl-L-glutamate 5-semialdehyde + NADP+ + Phosphate <=> N-Acetyl-L-glutamyl 5-phosphate + H+ + NADPH  (cytoplasm)
   Genes: argC [SCO1580]

13. acetylornithine transaminase, EC 2.6.1.11
   N2-Acetyl-L-ornithine + 2-Oxoglutarate <=> N-Acetyl-L-glutamate 5-semialdehyde + L-Glutamate  (cytoplasm)
   Genes: argD [SCO1577]

14. carbamoyl-phosphate synthase (glutamine-hydrolysing), EC 6.3.5.5
   2 ATP + L-Glutamine + H2O + Bicarbonate <=> 2 ADP + Carbamoyl phosphate + L-Glutamate + 2 H+ + Phosphate  (cytoplasm)
   Genes: carB [SCO1483] and SCO1484

15. L-erythro-4-Hydroxyglutamate:2-oxoglutarate aminotransferase, EC 2.6.1.1
   2-Oxoglutarate + L-erythro-4-Hydroxyglutamate <=> 4-Hydroxy-2-oxoglutarate + L-Glutamate  (cytoplasm)
   Genes: SCO4645 or SCH10.36 [SCO3658]

16. glutamate 5-kinase, EC 2.7.2.11
   ATP + L-Glutamate <=> ADP + L-Glutamate 5-phosphate  (cytoplasm)
   Genes: proB [SCO2587]

17. glutamate-5-semialdehyde dehydrogenase, EC 1.2.1.41
   L-Glutamate 5-phosphate + H+ + NADPH <=> L-Glutamate 5-semialdehyde + NADP+ + Phosphate  (cytoplasm)
   Genes: proA [SCO2585]

18. L-glutamate 5-semialdehyde dehydratase (spontaneous)
   L-Glutamate 5-semialdehyde <=> 1-Pyrroline-5-carboxylate + H2O + H+  (cytoplasm)
   Genes: none (spontaneous)

19. 1-pyrroline-5-carboxylate dehydrogenase, EC 1.2.1.88
   1-Pyrroline-5-carboxylate + 2 H2O + NAD+ => L-Glutamate + H+ + NADH  (cytoplasm)
   Genes: SCO5520 or SCO3835

20. ornithine transaminase, EC 2.6.1.13
   2-Oxoglutarate + Ornithine <=> L-Glutamate 5-semialdehyde + L-Glutamate  (cytoplasm)
   Genes: SCO1223 or SCO6769

21. Putrescine Transaminase, EC 2.6.1.82
   2-Oxoglutarate + Putrescine <=> 4-Aminobutanal + L-Glutamate  (cytoplasm)
   Genes: 2SCG18.31c [SCO1284]

22. pyrroline-5-carboxylate reductase, EC 1.5.1.2
   1-Pyrroline-5-carboxylate + 2 H+ + NADPH => NADP+ + L-Proline  (cytoplasm)
   Genes: SCO3337

23. Proline dehydrogenase, EC 1.5.99.8
   FAD + L-Proline => 1-Pyrroline-5-carboxylate + FADH2 + H+  (cytoplasm)
   Genes: SCO5519

24. proline racemase, EC 5.1.1.4
   L-Proline <=> D-proline  (cytoplasm)
   Genes: SCO6293

25. D-Proline:oxygen oxidoreductase, EC 1.4.3.3
   O2 + D-proline => Hydrogen peroxide + 1-pyrroline-2-carboxylate  (cytoplasm)
   Genes: SCO6740

26. Succinate-semialdehyde dehydrogenase (NAD(P)+), EC 1.2.1.16
   H2O + NAD+ + Succinic semialdehyde => 2 H+ + NADH + Succinate  (cytoplasm)
   Genes: gabD1 [SCO1204] or gabD2 [SCO4780] or SCO7035

27. succinate-semialdehyde dehydrogenase (NADP), EC 1.2.1.16, 1.2.1.79
   H2O + NADP+ + Succinic semialdehyde => 2 H+ + NADPH + Succinate  (cytoplasm)
   Genes: gabD1 [SCO1204] or gabD2 [SCO4780] or SCO7035

28. L-arginine:pyruvate transaminase, EC 2.6.1.84
   L-Arginine + Pyruvate <=> 5-guanidino-2-oxopentanoate + L-Alanine  (cytoplasm)
   Genes: SCO5941

29. putrescine acetyltransferase, EC 2.3.1.57
   Acetyl-CoA + Putrescine => N-acetylputrescine + CoA + H+  (cytoplasm)
   Genes: SCO4279

30. spermidine synthase, EC 2.5.1.16
   S-Adenosylmethioninamine + Putrescine => 5-Methylthioadenosine + H+ + Spermidine  (cytoplasm)
   Genes: SCH10.33c [SCO3655] or SCC24.26c [SCO2455]

31. methylthioadenosine nucleosidase, EC 3.2.2.9
   5-Methylthioadenosine + H2O <=> 5-Methylthio-D-ribose + Adenine  (cytoplasm)
   Genes: SC6A11.07c [SCO5431]

32. 5'-methylthioadenosine phosphorylase, EC 2.4.2.28
   5-Methylthioadenosine + Phosphate <=> 5-Methylthio-5-deoxy-D-ribose 1-phosphate + Adenine  (cytoplasm)
   Genes: SCE22.05 [SCO3188] or SCO3463

33. 5-methylthioribose-1-phosphate isomerase, EC 5.3.1.23
   5-Methylthio-5-deoxy-D-ribose 1-phosphate <=> 5-Methylthio-5-deoxy-D-ribulose 1-phosphate  (cytoplasm)
   Genes: SCE33.16c [SCO3014]

34. argininosuccinate synthase, EC 6.3.4.5
   L-Aspartate + ATP + L-Citrulline => AMP + N(omega)-(L-Arginino)succinate + H+ + Diphosphate  (cytoplasm)
   Genes: SCO7036

35. argininosuccinate lyase, EC 4.3.2.1
   N(omega)-(L-Arginino)succinate <=> L-Arginine + Fumarate  (cytoplasm)
   Genes: SCO1570

36. adenosylmethionine decarboxylase, EC 4.1.1.50
   S-Adenosyl-L-methionine + H+ => S-Adenosylmethioninamine + CO2  (cytoplasm)

37. aminopropylcadaverine synthase, EC 2.5.1.16
   1,5-Diaminopentane + S-Adenosylmethioninamine => 5-Methylthioadenosine + H+ + N-3-aminopropyl-1,5-diaminopentane  (cytoplasm)
   Genes: SCH10.33c [SCO3655] or SCC24.26c [SCO2455]

38. agmatinase, EC 3.5.3.11
   Agmatine + H2O => Putrescine + Urea  (cytoplasm)
   Genes: SCO2770

39. urea carboxylase, EC 6.3.4.6
   ATP + CO2 + H2O + Urea => ADP + urea-1-carboxylate + 2 H+ + Phosphate  (cytoplasm)
   Genes: SCO0443

40. guanidinobutyramidase, EC 3.5.1.4
   4-guanidinobutyramide + H2O => 4-guanidinobutanoate + Ammonium  (cytoplasm)
   Genes: SCO6344 or SCO7601

41. guanidinobutyrase;guanidinobutyrate amidinohydrolase, EC 3.5.3.7
   4-guanidinobutanoate + H2O => 4-Aminobutanoate + Urea  (cytoplasm)
   Genes: SCO2770

42. aminopeptidase (pro-gly), EC 3.4.11.2
   H2O + L-Prolinylglycine => Glycine + L-Proline  (cytoplasm)
   Genes: SC7H2.32c [SCO2018] or SC8E4A.05 [SCO2635] or SCO2643

43. carboxynorspermidine dehydrogenase, EC 1.5.1.43
   L-Aspartate 4-semialdehyde + H+ + NADPH + propane-1,3-diamine => carboxynorspermidine + H2O + NADP+  (cytoplasm)
   Genes: SCO7644

44. creatininase, EC 3.5.2.10
   creatinine + H2O <=> creatine  (cytoplasm)
   Genes: SCO6654 or SCO7569

45. creatinine deaminase, EC 3.5.4.21
   creatinine + H2O + H+ => N-methylhydantoin + Ammonium  (cytoplasm)
   Genes: SCD82.05c [SCO4634]

46. N-methylhydantoin amidohydrolase, EC 3.5.2.14
   ATP + 2 H2O + N-methylhydantoin => ADP + 2 H+ + N-carbamoylsarcosine + Phosphate  (cytoplasm)
   Genes: SCO0627

47. gamma-glutamylputrescine oxidase
   gamma-glutamyl-L-putrescine + H2O + O2 => 4-(gamma-L-glutamylamino)butanal + Hydrogen peroxide + Ammonium  (cytoplasm)
   Genes: SCO5671

48. L-hydroxyproline reductase (NADP), EC 1.5.1.2
   L-1-Pyrroline-3-hydroxy-5-carboxylate + 2 H+ + NADPH => trans-4-Hydroxy-L-proline + NADP+  (cytoplasm)
   Genes: SCO3337

49. 4-acetamidobutanal dehydrogenase, EC 1.2.1.3
   H2O + 4-acetamidobutanal + NAD+ => 4-acetamidobutanoate + 2 H+ + NADH  (cytoplasm)
   Genes: SCI35.34c [SCO1612] or SCI30A.27c [SCO1706] or SCE9.27c [SCO3420] or gabD2 [SCO4780] or SCK13.05c [SCO4913] or SCO5666 or SC5H4.03 [SCO5679] or SCO6441 or SCO6793 or SCO7139

50. L-1-pyrroline-3-hydroxy-5-carboxylate dehydrogenase, EC 1.2.1.88
   L-1-Pyrroline-3-hydroxy-5-carboxylate + 2 H2O + NAD+ => L-erythro-4-Hydroxyglutamate + H+ + NADH  (cytoplasm)
   Genes: SCO5520 or SCO3835

51. 1-pyrroline-5-carboxylate dehydrogenase, EC 1.2.1.88
   L-1-Pyrroline-3-hydroxy-5-carboxylate + 2 H2O + NADP+ => L-erythro-4-Hydroxyglutamate + H+ + NADPH  (cytoplasm)
   Genes: SCO5520

Subsystem: Arginine and proline metabolism